ModelinRefCondition_uaagmda_c (bgoli/cbmpy-dev), a genome-scale metabolic model of an organism or community that the file does not name: subsystems with one or two reactions
The model file names no subsystems; reactions are grouped by the subsystem or pathway that their identifiers have in BiGG, VMH, KEGG or MetaCyc, so a group may be only a fragment of its pathway.

Nucleotide Metabolism
- ATP + Ammonium + UTP → ADP + 2 H+ + Phosphate + CTP in the cytosol. CTP synthase (NH3) (EC 6.3.4.2), no gene assigned.

Peptidoglycan biosynthesis
- Undecaprenyl-diphospho-N-acetylmuramoyl-(N-acetylglucosamine)-L-ala-D-glu-meso-2,6-diaminopimeloyl-D-ala-D-ala → H+ + Peptidoglycan subunit of Synechocystis sp. PCC8603 + Undecaprenyl diphosphate in the cytosol. Peptidoglycan subunit synthesis Synechocystis sp. PCC6803, no gene assigned.
- Peptidoglycan subunit of Synechocystis sp. PCC8603 [cytosol] → Peptidoglycan subunit of Synechocystis sp. PCC8603 [periplasm]. Flypase, no gene assigned.

Vitamin B6 metabolism
- O2 + Pyridoxine ⇌ Hydrogen peroxide + Pyridoxal in the cytosol. pyridoxine oxidase (EC 1.1.3.12, 1.4.3.5), no gene assigned.
- O2 + Pyridoxine 5'-phosphate ⇌ Hydrogen peroxide + Pyridoxal 5'-phosphate in the cytosol. pyridoxine 5'-phosphate oxidase, no gene assigned.

Butanoate metabolism
- H2O + NADP+ + Succinic semialdehyde ⇌ 2 H+ + NADPH + Succinate in the cytosol. succinate-semialdehyde dehydrogenase (NADP) reversible, no gene assigned.
- CO2 + H2O ⇌ H+ + Bicarbonate in the cytosol. HCO3 equilibration reaction (EC 4.2.1.1), no gene assigned.

Glyoxylate Metabolism
- ATP + (R)-Glycerate → ADP + H+ + 3-Phospho-D-glycerate in the cytosol. glycerate kinase (EC 2.7.1.31), no gene assigned.
- H+ + 2 Glyoxylate → CO2 + 2-Hydroxy-3-oxopropanoate in the cytosol. glyoxalate carboligase (EC 4.1.1.47), no gene assigned.

Cofactor biosynthesis: Vitamin B12
- H2O + S-Adenosyl-L-methionine + Precorrin 5 → H+ + Acetate + S-Adenosyl-L-homocysteine + Precorrin 6A in the cytosol. Precorrin 5 <=> Precorrin 6X (EC 2.1.1.152), no gene assigned.
- H+ + Precorrin 8 → Hydrogenobyrinate in the cytosol. precorrin-8X methylmutase (EC 5.4.99.61), no gene assigned.

Tetrahydrobiopterin
- 2-Amino-4-hydroxy-6-(erythro-1,2,3-trihydroxypropyl)dihydropteridine triphosphate → Inorganic triphosphate + 6-Pyruvoyl-5,6,7,8-tetrahydropterin in the cytosol. 6-pyruvoyltetrahydropterin synthase (EC 4.2.3.12), no gene assigned.

ROS Detoxification
- 2 Hydrogen peroxide → O2 + 2 H2O in the cytosol. catalase (EC 1.11.1.21, 1.11.1.6), no gene assigned.

Heme Degradation
- 5 H+ + 3 O2 + 3 NADPH + Protoheme → 3 H2O + 3 NADP+ + Biliverdin + Fe2+ + Carbon monoxide in the cytosol. Heme oxygenase 1 (EC 1.14.99.3), no gene assigned.
- H+ + NADPH + Biliverdin → NADP+ + Bilirubin in the cytosol. Nad(p)h biliverdin reductase (EC 1.3.1.24), no gene assigned.

PHB byosynthesis
- H+ + NADPH + Acetoacetyl-CoA → NADP+ + (R)-3-Hydroxybutyryl-CoA in the cytosol. acetoacetyl CoA reductase (EC 1.1.1.36), no gene assigned.
- (R)-3-Hydroxybutyryl-CoA + Growing PHB granule → CoA + PHB granule in the cytosol. PHB synthetasa, no gene assigned.

Respiration
- ATP + Diphosphate ⇌ ADP + Inorganic triphosphate in the cytosol. polyphosphate kinase, no gene assigned.

Carbon fixation
- O2 + D-Ribulose 1,5-bisphosphate → 2 H+ + 3-Phospho-D-glycerate + 2-Phosphoglycolate in the cytosol. Ribulose-bisphosphate carboxylase (EC 1.13.11, 4.1.1.39), no gene assigned.

TCA cycle
- NAD+ + Dihydrolipoamide ⇌ H+ + NADH + Lipoamide in the cytosol. Pyruvate dehydrogenase (dihydrolipoamide dehydrogenase) reversible (EC 1.8.1, 1.8.1.4), no gene assigned.

Amino Acid Metabolism
- NAD+ + H2O + L-Glutamate 5-semialdehyde → 2 H+ + NADH + L-Glutamate in the cytosol. puta3 (EC 1.2.1.88, 1.5.1.12), no gene assigned.

Sulfur Cysteine and methionine metabolism
- 8 H+ + 6 Reduced ferredoxin + Sulfite → 3 H2O + 6 Oxidized ferredoxin + Hydrogen sulfide in the cytosol. ferredoxin-sulfite reductase (EC 1.8.7.1), no gene assigned.

Nucleotides
- ATP + dIDP ⇌ ADP + dITP in the cytosol. nucleoside-diphosphate kinase (ATP_dIDP) (EC 2.7.4.6), no gene assigned.
- ATP + H+ + Sulfate → Diphosphate + Adenosine 5'-phosphosulfate in the cytosol. sulfate adenylyltransferase (EC 2.7.7.4), no gene assigned.

cyanophycin metabolism
- 2 H2O + Cyanophycin (multi-Larginyl-poli [L--aspartic acid]) polimer (n+2) → L-Aspartate + L-Arginine + Cyanophycin (multi-Larginyl-poli [L--aspartic acid]) polimer (n) in the cytosol. Cyanophycinase, no gene assigned.
- 2 ATP + L-Aspartate + L-Arginine + Cyanophycin (multi-Larginyl-poli [L--aspartic acid]) polimer (n) → 2 ADP + 2 H+ + 2 Phosphate + Cyanophycin (multi-Larginyl-poli [L--aspartic acid]) polimer (n+2) in the cytosol. Cyanophycin sinthetase, no gene assigned.

Central Metabolism
- FAD [cytosol] + Glycerol 3-phosphate [cytosol] → Dihydroxyacetone phosphate [cytosol] + FADH2 [extracellular space]. glycerol-3-phosphate dehydrogenase (FAD) (EC 1.1.5.3, 1.1.99.5), no gene assigned.
- CO2 + H2O + D-Ribulose 1,5-bisphosphate → 2 H+ + 2 3-Phospho-D-glycerate in the cytosol. ribulose-bisphosphate carboxylase (EC 4.1.1.39), no gene assigned.

Steroid biosynthesis
- Squalene → Diploptene in the cytosol. squalene mutase (cyclizing) (EC 5.4.99.17), no gene assigned.
- H2O + Squalene → Diplopterol in the cytosol. squalene mutase (cyclizing) (EC 4.2.1.129), no gene assigned.

Purine metabolism
- ATP + IDP ⇌ ADP + ITP in the cytosol. nucleoside-diphosphate kinase (ATP_IDP) (EC 2.7.4.6), no gene assigned.
- Diphosphate + 5-Amino-1-(5-Phospho-D-ribosyl)imidazole-4-carboxamide ⇌ 5-Phospho-alpha-D-ribose 1-diphosphate + C04051 in the cytosol. adenine phosphoribosyltransferase (EC 2.4.2.7), no gene assigned.

Sterol Metabolism
- H+ + NADPH + 2 Farnesyl diphosphate → NADP+ + 2 Diphosphate + Squalene in the cytosol. Squalene synthase (EC 2.5.1.21), no gene assigned.

beta-Alanine metabolism
- NAD+ + H2O + beta-Aminopropion aldehyde → 2 H+ + NADH + beta-Alanine in the cytosol. beta-Aminopropion aldehyde_NAD+ oxidoreductase, no gene assigned.

Pyridoxine Metabolism
- 0.5 O2 + 2 H2O + Ammonium + Pyridoxal ⇌ 2 Hydrogen peroxide + Pyridoxamine in the cytosol. pyridoxal oxidase (EC 1.4.3.5), no gene assigned.

NAD Metabolism
- H+ + 5-Phospho-alpha-D-ribose 1-diphosphate + Nicotinamide → Diphosphate + NMN in the cytosol. NMN synthetase (EC 2.4.2.12), no gene assigned.
- ATP + H2O + L-Glutamine + Deamino-NAD+ → H+ + NAD+ + Diphosphate + L-Glutamate + AMP in the cytosol. NAD synthase (glutamine-hydrolysing) (EC 6.3.5.1), no gene assigned.

Pyrimidine metabolism
- H+ + Phosphoenolpyruvate + IDP → Pyruvate + ITP in the cytosol. pyruvate kinase(5) (EC 2.7.1.40), no gene assigned.
- H+ + H2O + CTP → Ammonium + UTP in the cytosol. dCTP deaminase (EC 3.5.4.13), no gene assigned.

Hydrogen production
- H+ + NADPH ⇌ NADP+ + H2 in the cytosol. Bidirectional [NiFe] Hydrogenase (EC 1.12.1.3, 1.12.1.5), no gene assigned.

Gluconeogenesis
- H+ + Pyruvate + Lipoamide → CO2 + S-Acetyldihydrolipoamide in the cytosol. pyruvate dehydrogenase (lipoamide) (EC 1.2.4.1), no gene assigned.
- CoA + S-Acetyldihydrolipoamide ⇌ Acetyl-CoA + Dihydrolipoamide in the cytosol. pyruvate dehydrogenase (dihydrolipoamide) reversible (EC 2.3.1.12, 2.3.1.168), no gene assigned.

Glycine, serine, alanine, and threonine metabolism
- ATP + L-Aspartate → ADP + 4-Phospho-L-aspartate in the cytosol. aspartate kinase, irreversible, no gene assigned.
- NAD+ + L-Homoserine ⇌ H+ + NADH + L-Aspartate 4-semialdehyde in the cytosol. homoserine dehydrogenase (NADH), no gene assigned.

Polyprenyl Metabolism
- Farnesyl diphosphate + 7 Isopentenyl diphosphate → 7 Diphosphate + all trans Decaprenyl diphosphate in the cytosol. decaprenyl synthase (EC 2.5.1.91), no gene assigned.
- Isopentenyl diphosphate + all trans Decaprenyl diphosphate → Diphosphate + Undecaprenyl diphosphate in the cytosol. undecaprenyl-diphosphate synthase, no gene assigned.

Phenylalanine metabolism
- O2 + Phenylpyruvate → CO2 + 2-Hydroxyphenylacetate in the cytosol. Phenylpyruvate_oxygen oxidoreductase (hydroxylating,decarboxylating) (EC 1.13.11.27), no gene assigned.

Transport, Outer Membrane
- Bicarbonate [extracellular space] ⇌ Bicarbonate [periplasm]. Bicarbonate transport via diffusion (extracellular to periplasm), no gene assigned.

Glycogen and sucrose metabolism
- D-Fructose 6-phosphate + UDPglucose → H+ + UDP + Sucrose 6-phosphate in the cytosol. sucrose phosphate synthase (EC 2.4.1.14), no gene assigned.
- H2O + Sucrose 6-phosphate → Phosphate + Sucrose in the cytosol. sucrose-phosphate phosphatase (EC 3.1.3.24), no gene assigned.

Tyrosine metabolism
- H+ + 3,4-Dihydroxymandelaldehyde + NADH ⇌ 3,4-Dihydroxyphenylethyleneglycol + NAD+ in the cytosol. 3,4-Dihydroxyphenylethyleneglycol_NAD+ oxidoreductase (EC 1.1.1.1), no gene assigned.
- 3-(4-Hydroxyphenyl)pyruvate + O2 → CO2 + Homogentisate in the cytosol. 4-Hydroxyphenylpyruvate_oxygen oxidoreductase (EC 1.13.11.27), no gene assigned.

Cholesterol metabolism
- Farnesyl diphosphate + Isopentenyl diphosphate → Diphosphate + Geranylgeranyl diphosphate in the cytosol. farnesyltranstransferase (EC 2.5.1.29), no gene assigned.

Thiamin Biosynthesis
- Oxidized ferredoxin + L-Cysteine + L-Tyrosine + 1-deoxy-D-xylulose → H+ + CO2 + H2O + Pyruvate + Ammonium + Reduced ferredoxin + 4-Hydroxy-benzyl alcohol + 4-Methyl-5-(2-hydroxyethyl)-thiazole in the cytosol. thiazole synthesis from xylulose, no gene assigned.

Thiamine metabolism
- 2 H+ + 5-amino-1-(5-phospho-D-ribosyl)imidazole → Phosphate + 4-Amino-5-hydroxymethyl-2-methylpyrimidine + Glycolaldehyde in the cytosol. 4-amino-5-hydroxymethyl-2-methylpyrimidine synthetase, no gene assigned.

CoA Biosynthesis
- ATP + L-Cysteine + D-4'-Phosphopantothenate → H+ + Diphosphate + AMP + N-((R)-4-Phosphopantothenoyl)-L-cysteine in the cytosol. 4'-Phosphopantothenate:L-cysteine ligase (EC 6.3.2, 6.3.2.5), no gene assigned.

Transport, extracellular
- Carbon monoxide [extracellular space] ⇌ Carbon monoxide [periplasm]. co transport via diffusion (extracellular to periplasm), no gene assigned.

Urea cycle/amino group metabolism
- H2O + L-Arginine → Urea + Ornithine in the cytosol. arginase (EC 3.5.3.1), no gene assigned.

Calvin cycle/Pentose phosphate pathway
- ATP + D-Ribulose 5-phosphate → ADP + H+ + D-Ribulose 1,5-bisphosphate in the cytosol. phosphoribulokinase (EC 2.7.1.19), no gene assigned.

Folate biosynthesis
- Dihydroneopterin → Glycolaldehyde + 2-Amino-4-hydroxy-6-hydroxymethyl-7,8-dihydropteridine in the cytosol. dihydroneopterin aldolase, no gene assigned.
- 4-Aminobenzoate + 2-Amino-4-hydroxy-6-hydroxymethyl-7,8-dihydropteridine → H2O + Dihydropteroate in the cytosol. Dihydropteroate synthase, no gene assigned.

Biomass and maintenance functions
- ATP + H2O → ADP + Phosphate + H+ in the cytosol. Nucleoside-triphosphatase (ATP) (EC 3.6.1.15, 3.6.1.3, 3.6.1.5), no gene assigned.

Galactose metabolism
- H+ + UTP + D-Glucose 1-phosphate ⇌ Diphosphate + UDPglucose in the cytosol. UTP-glucose-1-phosphate uridylyltransferase, no gene assigned.
- ATP + D-Galactose → ADP + H+ + alpha-D-Galactose 1-phosphate in the cytosol. galactokinase, no gene assigned.

IMP Biosynthesis
- CO2 + 5-amino-1-(5-phospho-D-ribosyl)imidazole ⇌ H+ + 5-amino-1-(5-phospho-D-ribosyl)imidazole-4-carboxylate in the cytosol. phosphoribosylaminoimidazole carboxylase (EC 4.1.1.21), no gene assigned.

Transport, ABC system
- ATP [cytosol] + H2O [cytosol] + Urea [periplasm] → ADP [cytosol] + H+ [cytosol] + Phosphate [cytosol] + Urea [cytosol]. Urea transport via ABC system (periplasm), no gene assigned.

Vitamin B12 metabolism
- H+ + L-Threonine O-3-phosphate → CO2 + D-1-Aminopropan-2-ol O-phosphate in the cytosol. threonine-phosphate decarboxylase, no gene assigned.

COA SYNTHESIS
- ATP + H+ + Pantetheine 4'-phosphate ⇌ Diphosphate + Dephospho-CoA in the cytosol. pantetheine-phosphate adenylyltransferase, no gene assigned.

Tryptophan metabolism
- NAD+ + H2O + Indole-3-acetaldehyde → 2 H+ + NADH + Indole-3-acetate in the cytosol. aldehyde dehydrogenase (indole-3-acetaldehyde, NAD) (EC 1.2.1.3), no gene assigned.

Peptidoglycan Metabolism
- ATP + D-Alanyl-D-alanine + Reduced ferredoxin + UDP-N-acetylmuramoyl-L-alanyl-gamma-D-glutamyl-L-lysine → ADP + Phosphate + Oxidized ferredoxin + UDP-N-acetylmuramoyl-L-alanyl-gamma-D-glutamyl-L-lysyl-D-alanyl-D-alanine in the cytosol. UDP-N-acetylmuramoyl-L-alanyl-D-glutamyl-L-lysyl-D-alanyl-D-alanine synthetase (gamma-glutamate) (EC 6.3.2.10), no gene assigned.

Glutathione metabolism
- Hydrogen peroxide + 2 Reduced glutathione ⇌ 2 H2O + Oxidized glutathione in the cytosol. glutathione peridoxase, no gene assigned.
- H2O + Reduced glutathione → L-Glutamate + Cys-Gly in the cytosol. glutathione hydralase (periplasmic) (EC 3.4.19, 3.4.19.13), no gene assigned.

Glycine and Serine Metabolism
- NAD+ + 3-Phospho-D-glycerate → H+ + NADH + 3-Phosphohydroxypyruvate in the cytosol. phosphoglycerate dehydrogenase reversible (EC 1.1.1.95), no gene assigned.
- 5,6,7,8-Tetrahydrofolate + L-Serine ⇌ H2O + Glycine + 5,10-Methylenetetrahydrofolate in the cytosol. glycine hydroxymethyltransferase, reversible (EC 2.1.2.1), no gene assigned.

Cofactor and Prosthetic Group Biosynthesis, Porphyrin and Chlorophyll Metabolism
- ATP + H2O + Co2+ + Hydrogenobyrinate a,c diamide → ADP + 2 H+ + Phosphate + Cob(II)yrinate a,c diamide in the cytosol. cobaltochelatase (EC 6.6.1.2), no gene assigned.

Heme synthesis
- L-Glutamate 1-semialdehyde → 5-Amino-4-oxopentanoate in the cytosol. glutamate-1-semialdehyde aminotransferase, no gene assigned.

Inositol phosphate metabolism
- D-Glucose 6-phosphate → 1D-myo-Inositol 1-phosphate in the cytosol. myo-Inositol-1-phosphate synthase (EC 5.5.1.4), no gene assigned.

Terpenoid Biosynthesis
- 3 H+ + 3 NADPH + Geranylgeranyl diphosphate → 3 NADP+ + Phytyl diphosphate in the cytosol. geranylgeranyl diphosphate reductase (EC 1.3.1.83), no gene assigned.

Phenylalanine, tyrosine and tryptophan biosynthesis
- chorismate + Ammonium → H+ + Pyruvate + H2O + Anthranilate in the cytosol. Anthranilate synthase 2 (EC 4.1.3.27), no gene assigned.

Glycerolipid metabolism
- NAD+ + H2O + D-Glyceraldehyde ⇌ 2 H+ + NADH + (R)-Glycerate in the cytosol. D-Glyceraldehyde dehydrogenase (EC 1.2.1.3), no gene assigned.

Phylloquinone biosynthesis
- S-Adenosyl-L-methionine + Demethylphylloquinone → H+ + S-Adenosyl-L-homocysteine + Phylloquinone in the cytosol. demethylphylloquinone methyltransferase (EC 2.1.1.163), no gene assigned.

Glycine, serine and threonine metabolism
- L-Serine → Pyruvate + Ammonium in the cytosol. L-serine ammonia-lyase (EC 4.3.1.15, 4.3.1.17, 4.3.1.19), no gene assigned.

Methionine and cysteine metabolism
- Acetyl-CoA + L-Serine → CoA + O-Acetyl-L-serine in the cytosol. serine O-acetyltransferase, irreversible, no gene assigned.

Purine synthesis
- ATP + Glycine + 5-Phospho-beta-D-ribosylamine → ADP + H+ + Phosphate + N1-(5-Phospho-D-ribosyl)glycinamide in the cytosol. phosphoribosylglycinamide synthetase, no gene assigned.
- ATP + L-Aspartate + 5-amino-1-(5-phospho-D-ribosyl)imidazole-4-carboxylate ⇌ ADP + H+ + Phosphate + (S)-2-[5-Amino-1-(5-phospho-D-ribosyl)imidazole-4-carboxamido]succinate in the cytosol. phosphoribosylaminoimidazolesuccinocarboxamide synthase, no gene assigned.

UREA CYCLE
- 2 H+ + H2O + Urea → CO2 + 2 Ammonium in the cytosol. urease (EC 3.5.1.5), no gene assigned.

Photorespiration/Glyoxylate Degredation
- H+ + Oxalate → CO2 + Formate in the cytosol. oxalate decarboxylase (EC 4.1.1.2), no gene assigned.

Transport: Thylakoid Membrane
- O2 [thylakoid lumen] ⇌ O2 [cytosol]. O2 transport (diffusion), lumen, no gene assigned.
- H2O [thylakoid lumen] ⇌ H2O [cytosol]. H2O transport via diffusion (tilacoid), no gene assigned.

Aminosugar metabolism
- H2O + UDP-N-acetyl-D-glucosamine ⇌ H+ + UDP + N-Acetyl-D-mannosamine in the cytosol. UDP-N-acetyl-D-glucosamine 2-epimerase (Hydrolysis) (EC 3.2.1.183, 5.1.3.14, 5.1.3.7), no gene assigned.

Carbohydrate Metabolism
- (S)-2-Acetolactate + H+ ⇌ CO2 + R-Acetoin in the cytosol. Acetolactate decarboxylase (EC 4.1.1.5), no gene assigned.